Escherichia_coli_O157:H7_str._Sakai_Metacyc (JunGeng/Microbiota-D3): glycolysis IV (plant cytosol)
Organism: Escherichia coli O157:H7 str. Sakai
8 reactions and 13 genes.

1. 6-phosphofructokinase;6-phosphofructose kinase, EC 2.7.1.11
   ATP + beta-D-fructofuranose 6-phosphate => ADP + beta-D-fructose 1,6-bisphosphate + H+  (system)
   Genes: pfkB or pfkA

2. fructose-bisphosphate aldolase;fructose-1,6-bisphosphate aldolase;D-fructose-1,6-bisphosphate D-glyceraldehyde-3-phosphate-lyase (glycerone-phosphate-forming);fructose bisphosphate aldolase;D-fructose 1,6-bisphosphate aldolase, EC 4.1.2.13
   beta-D-fructose 1,6-bisphosphate <=> glycerone phosphate + D-glyceraldehyde 3-phosphate  (system)
   Genes: fbaB or fbaA

3. triose phosphate isomerase;D-glyceraldehyde-3-phosphate aldose-ketose-isomerase;triosephosphate isomerase;triose-phosphate isomerase, EC 5.3.1.1
   D-glyceraldehyde 3-phosphate <=> glycerone phosphate  (system)
   Genes: tpiA

4. glyceraldehyde-3-phosphate dehydrogenase;NAD-dependent glyceraldehyde-3-phosphate dehydrogenase;NAD+-dependent glyceraldehyde-3-phosphate dehydrogenase;glyceraldehyde 3-phosphate dehydrogenase, EC 1.2.1.12
   D-glyceraldehyde 3-phosphate + NAD+ + phosphate <=> 3-phospho-D-glyceroyl-phosphate + NADH + H+  (system)
   Genes: gapC or gapA

5. phosphoglycerate kinase;3-phosphoglycerate kinase, EC 2.7.2.3
   ATP + 3-phospho-D-glycerate <=> ADP + 3-phospho-D-glyceroyl-phosphate  (system)
   Genes: pgk

6. 2,3-bisphosphoglycerate-independent phosphoglycerate mutase;2,3-bisphosphoglycerate-dependent phosphoglycerate mutase;cofactor-independent phosphoglycerate mutase, EC 5.4.2.12
   2-phospho-D-glycerate <=> 3-phospho-D-glycerate  (system)
   Genes: gpmM or ytjC

7. enolase;phosphoglycerate enolase;phosphopyruvate hydratase, EC 4.2.1.11
   2-phospho-D-glycerate <=> phosphoenolpyruvate + H2O  (system)
   Genes: eno

8. pyruvate kinase, EC 2.7.1.40
   ADP + phosphoenolpyruvate + H+ => ATP + pyruvate  (system)
   Genes: pykF or pykA

Genes: gapC, gapA, fbaB, fbaA, pfkB, pfkA, gpmM, ytjC, eno, tpiA, pgk, pykF, pykA